One subsystem of NL_bin_6_pep (JianfengLiu1/Biohydrogen_GEMs_iMeta), a genome-scale metabolic model of an organism or community that the file does not name: 5 reactions and 3 genes.
The model file names no subsystems; reactions are grouped by the subsystem or pathway that their identifiers have in BiGG, VMH, KEGG or MetaCyc, so a group may be only a fragment of its pathway.

reaction | equation | compartment | EC | gene rule | PMID
MECDPDH4E | 2-C-methyl-D-erythritol 2,4-cyclodiphosphate + Reduced ferredoxin + H+ ⇌ Oxidized ferredoxin + 1-hydroxy-2-methyl-2-(E)-butenyl 4-diphosphate + H2O | cytosol | - | NL_bin_6_GM001334 | -
1-hydroxy-2-methyl-2-(E)-butenyl 4-diphosphate reductase (dmpp) | 1-hydroxy-2-methyl-2-(E)-butenyl 4-diphosphate + H+ + NADPH → Dimethylallyl diphosphate + H2O + NADP+ | cytosol | 1.17.1.2 | NL_bin_6_GM000822 | -
1-hydroxy-2-methyl-2-(E)-butenyl 4-diphosphate reductase (ipdp) | 1-hydroxy-2-methyl-2-(E)-butenyl 4-diphosphate + H+ + NADPH → H2O + Isopentenyl diphosphate + NADP+ | cytosol | 1.17.1.2 | NL_bin_6_GM000822 | -
Geranylgeranyltranstransferase | Geranylgeranyl diphosphate + Isopentenyl diphosphate → All trans Pentaprenyl diphosphate + Diphosphate | cytosol | 2.5.1.81 | NL_bin_6_GM001339 | -
Trans pentaprenyltranstransferase | Isopentenyl diphosphate + All trans Pentaprenyl diphosphate → All trans Hexaprenyl diphosphate + Diphosphate | cytosol | 2.5.1.- | - | -

Subsystem: Terpenoid backbone biosynthesis